Exchange and demand reactions in an organism or community that the file does not name
Subsystem of 868_or_mb1_mdr_rdr_dp_mb2_lib_bz_fix (JorgeAEP/JorgeEspejel_MasterThesis), a genome-scale metabolic model of an organism or community that the file does not name. It holds 293 reactions.

Boundary reactions, extracellular space, both ways: 1,3-Propanediol; 2',3'-Cyclic AMP; 2',3'-Cyclic CMP; 2',3'-Cyclic GMP; 2',3'-Cyclic UMP; 2,5-diketo-D-gluconate; 2-Aminoethylphosphonate; 2-Dehydro-D-gluconate; N 2 methyl 3 5 dinitrophenyl 4 methyl 3 5 dinitroaniline; N N bis 3 5 dinitrotolyl amine; 3 AMP; 3 CMP; 3 Hydroxy 4 acetylthiobutanoic acid; 3-Methylbutanoic acid; 3 UMP; 4-Hydroxy-benzyl alcohol; 4-Hydroxybenzoate; Trans 4 Hydroxy L proline; 5'-deoxyribose; 6 acetylthiohexanoic acid; L-alanine-L-glutamate; L-Cysteate; D-Arabitol; L Arabinitol; Acetate; Acetoacetate; Acetaldehyde; N-Acetyl-D-glucosamine; N-Acetyl-D-mannosamine; N-Acetylneuraminate; Cis-Aconitate; R Acetoin; Adenosine; Agmatine; 2-Oxoglutarate; Ala L asp L; Ala L glu L; D-Alanine; L-Alanine; D-Alanyl-D-alanine; L alaninylhistidine; L alaninylleucine; L alaninylthreonine; L alaninyltryptophan; Allantoin; AMP; Ampicillin; D Arabinose; L-Arabinose; Arbutin 6-phosphate; Arbutin; L-Arginine; L-Asparagine; Arsenite; Arsenate; L-Aspartate; Beta alanylL alanine; Beta alanyl beta alanine; Beta alanylL glycine; Beta alanylL leucine; Beta Alaninamide; (R)-3-Hydroxybutanoate; Butyrate (n-C4:0); Butanesulfonate; Butanesulfonate; Benzoate; Calcium; L-Carnosine; Catechol; Cadmium; Cellobiose; Cys Gly; Methanethiol; Choline; Trans-Cinnamate; Chloride; Chloramphenicol; CMP; CO2; Carbon monoxide; Co2+; L-Carnitine; Chromate; Copper; L-Cysteine; Cytidine; Deoxyadenosine; DAMP; Decanoate (n-C10:0); DCMP; Dodecanoate (n-C12:0); DGMP; Deoxyguanosine; DIMP C10H12N4O7P; Deoxyinosine; Dimethyl sulfone; Doxorubicin; Deoxyribose; DTMP; DUMP; Deoxyuridine; Enterochelin; Ethanolamine; Ethanesulfonate; Ethanesulfonate; Ethanol; Formaldehyde; Fe2+; Iron (Fe3+); Fe(III)dicitrate; Ferrypyoverdine P putida KT2440 specific; Fe-enterobactin; Formate; Formamide; D-Fructose; L-fuculose; Fumarate; Fusidic acid; Sn-Glycero-3-phosphocholine; Sn-Glycero-3-phospho-1-inositol; Glycerophosphoserine; Gallic acid; Beta D-Galactose; D-Galactose; L-Galactonate; D Galactarate; Galactomannan(n=4 repeat units mannose, alpha-1,4 man); Galactomannan(n=6 repeat units mannose, alpha-1,4 man); Galactitol; D-Galacturonate; D-Glucosamine; D-Glucose; Alpha D-glucose; Glucomannan (n=4 repeat units, glc beta-1,4 man); Glucomannan (n=6 repeat units, glc beta-1,4 man); D-Glucuronate; L-Glutamine; L-Glutamate; Gly asn L; Gly asp L; Glycine; Gly glu L; Gly pro L C7H12N2O3; Glycine betaine; Glycerol 2-phosphate; Glycerol 3-phosphate; Glycerol; L glycinylglutamine; L glycinylglutamate; Glycylglycine.

Boundary reactions, extracellular space, both ways: L Glycinylmethionine; Glycylphenylalanine; L glycinylserine; GMP; Reduced glutathione; Guanine; Hydrogen; H2O; Hydrogen sulfide; H+; Hexadecanoate (n-C16:0); Hexadecenoate (n-C16:1); Hexanesulfonate; L-Histidine; L histidinylglycine; L histidinylhistidine; L-Homoserine; Heptanoate; Hexanoate (n-C6:0); Hypoxanthine; Isobutyrate; Isocitrate; L-Isoleucine; IMP; Indole 3 acetate; Indole; Myo-Inositol; Inosine; Isethionic acid; Isethionate; Potassium; D-Lactate; L-Lactate; Lactose; L-Leucine; Leucylleucine; Linoleic acid (all cis C18:2) n-6; D-Lysine; L-Lysine; M-Xylene; D-Malate; L-Malate; Maltose; Maltohexaose; Maltotriose; D-Mannose; Methanol; Met L ala L C8H16N2O3S; D-Methionine; L-Methionine; Magnesium; Manganese; D-Mannitol 1-phosphate; D-Mannitol; Molybdate; Methanesulfonate; Sodium; Ammonium; Nickel; Nitrite; Nitrate; Nitric oxide; Nonanoate; Novobiocin; O2; Octadecanoate (n-C18:0); Octadecenoate (n-C18:1); Octanoate (n-C8:0); Ornithine; Oxalate; P-methyltoluene; Phenylacetaldehyde; Phenethylamine; Pentanesulfonate; L-Phenylalanine; 10 Phenyldecanoic acid; 7 Phenylheptanoic acid; 6 Phenylhexanoic acid; Protoheme; 9 Phenylnonanoic acid; 8 Phenyloctanoic acid; 5 phenylvaleric acid; Phosphate; Propionate (n-C3:0); 1-Propanol; L-Proline; L-Prolinylglycine; Proline-histidine-glutamine tripeptide; Pentanoate; Putrescine; Petroselaidic acid; Pyoverdine P putida specific; Pyruvate; D-Ribose; L-Rhamnose; Sulfur; Salicylate; Salmochelin-S4; Salmochelin-S4-Fe-III; D-Sorbitol; Selenate; L-Serine; Serine-glutamine-glycine tripeptide; Siroheme; Shikimate; Selenite; Sulfite; Sulfate; Spermidine; Staphyloferrin A; Succinate; Sucrose; Sulfoacetate; Sulfoacetate; L-tartrate; Taurine; Tricarballylate; L-Threonine; Thymine; Thymidine; 2 4 6 Trinitrotoluene; Toluene; Trehalose; L-Tryptophan; Thiosulfate; Tetradecanoate (n-C14:0); Tetradecenoate (n-C14:1); Tetracycline; L-Tyrosine; UMP; Uracil; Vaccenic acid; D Valine; L-Valine; Vanillate; Xanthosine 5'-phosphate; Xanthosine; D-Xylose; Zinc.

Boundary reactions, cytosol, leaves the system: 2-Octaprenyl-6-hydroxyphenol; P-Cresol; Heme O C49H56FeN4O5; Molybdate.